Transport, periplasmatic in Escherichia coli p0305293 5 (part 5 of 6)
Subsystem of AGORA2 Escherichia coli p0305293 5, a genome-scale metabolic model of Escherichia coli p0305293 5, version 2.01. It holds 1141 reactions.

reaction | equation | compartment | EC | gene rule | PMID
beta-glucuronidase reaction product export Misonidazole, periplasmatic | Misonidazole [cytosol] => Misonidazole [periplasm] | several | - | - | -
Misonidazole diffusion extracellular to periplasm | Misonidazole [extracellular space] <=> Misonidazole [periplasm] | several | - | - | -
Menaquinone Secretion/ Uptake (Menaquinone 8), periplasmatic | Menaquinone 8 [cytosol] <=> Menaquinone 8 [periplasm] | several | - | - | -
Menaquinone 8 diffusion extracellular to periplasm | Menaquinone 8 [extracellular space] <=> Menaquinone 8 [periplasm] | several | - | - | -
Mn2+ diffusion extracellular to periplasm | Mn2+ [extracellular space] <=> Mn2+ [periplasm] | several | - | - | -
manganese transport in via proton symport, periplasmatic | proton [periplasm] + Mn2+ [periplasm] => proton [cytosol] + Mn2+ [cytosol] | several | - | - | -
D-Mannitol diffusion extracellular to periplasm | D-Mannitol [extracellular space] <=> D-Mannitol [periplasm] | several | - | - | -
mannitol transport via PEP:Pyr PTS, periplasmatic | D-Mannitol [periplasm] + Phosphoenolpyruvate [cytosol] => D-Mannitol 1-phosphate [cytosol] + Pyruvate [cytosol] | several | - | - | -
3-(n-Morpholino)Propanesulfonic Acid diffusion extracellular to periplasm | 3-(n-Morpholino)Propanesulfonic Acid [extracellular space] <=> 3-(n-Morpholino)Propanesulfonic Acid [periplasm] | several | - | - | -
MOPS transport via ABC system, periplasmatic | ATP [cytosol] + Water [cytosol] + 3-(n-Morpholino)Propanesulfonic Acid [periplasm] => ADP [cytosol] + proton [cytosol] + 3-(n-Morpholino)Propanesulfonic Acid [cytosol] + hydrogenphosphate [cytosol] | several | - | - | -
Menaquinone 7 secretion, periplasmatic | Menaquinone 7 [cytosol] => Menaquinone 7 [periplasm] | several | - | - | -
Menaquinone 7 diffusion extracellular to periplasm | Menaquinone 7 [extracellular space] <=> Menaquinone 7 [periplasm] | several | - | - | -
Morphine 3-Glucuronide diffusion extracellular to periplasm | Morphine 3-Glucuronide [extracellular space] <=> Morphine 3-Glucuronide [periplasm] | several | - | - | -
Glucuronate transport in via proton symport Morphine 3-Glucuronide, periplasmatic | proton [periplasm] + Morphine 3-Glucuronide [periplasm] => proton [cytosol] + Morphine 3-Glucuronide [cytosol] | several | - | - | -
Morphine 6-Glucuronide diffusion extracellular to periplasm | Morphine 6-Glucuronide [extracellular space] <=> Morphine 6-Glucuronide [periplasm] | several | - | - | -
Glucuronate transport in via proton symport Morphine 6-Glucuronide, periplasmatic | proton [periplasm] + Morphine 6-Glucuronide [periplasm] => proton [cytosol] + Morphine 6-Glucuronide [cytosol] | several | - | - | -
beta-glucuronidase reaction product export Morphine, periplasmatic | Morphine [cytosol] => Morphine [periplasm] | several | - | - | -
Morphine diffusion extracellular to periplasm | Morphine [extracellular space] <=> Morphine [periplasm] | several | - | - | -
methanesulfonate diffusion extracellular to periplasm | methanesulfonate [extracellular space] <=> methanesulfonate [periplasm] | several | - | - | -
methanesulfonate transport via ABC system (periplasm), periplasmatic | ATP [cytosol] + Water [cytosol] + methanesulfonate [periplasm] => ADP [cytosol] + proton [cytosol] + methanesulfonate [cytosol] + hydrogenphosphate [cytosol] | several | - | - | -
Transport of Thf, Extracellular , periplasmatic | 5-Methyltetrahydrofolate [cytosol] => 5-Methyltetrahydrofolate [periplasm] | several | - | - | -
Metronidazole Beta-D-Glucuronide diffusion extracellular to periplasm | Metronidazole Beta-D-Glucuronide [extracellular space] <=> Metronidazole Beta-D-Glucuronide [periplasm] | several | - | - | -
Glucuronate transport in via proton symport Metronidazole Beta-D-Glucuronide, periplasmatic | proton [periplasm] + Metronidazole Beta-D-Glucuronide [periplasm] => proton [cytosol] + Metronidazole Beta-D-Glucuronide [cytosol] | several | - | - | -
beta-glucuronidase reaction product export Metronidazole, periplasmatic | Metronidazole [cytosol] => Metronidazole [periplasm] | several | - | - | -
Metronidazole diffusion extracellular to periplasm | Metronidazole [extracellular space] <=> Metronidazole [periplasm] | several | - | - | -
Sodium diffusion extracellular to periplasm | Sodium [extracellular space] <=> Sodium [periplasm] | several | - | - | -
Nicotinic acid transport by proton symport reversible, periplasmatic | proton [cytosol] + Nicotinate [cytosol] <=> proton [periplasm] + Nicotinate [periplasm] | several | - | - | -
Nicotinate diffusion extracellular to periplasm | Nicotinate [extracellular space] <=> Nicotinate [periplasm] | several | - | - | -
Sodium Proton Antiporter (H:Na Is 1:1), periplasmatic | proton [periplasm] + Sodium [cytosol] <=> proton [cytosol] + Sodium [periplasm] | several | - | - | -
Nicotinamide transport by proton symport reversible, periplasmatic | proton [cytosol] + Nicotinamide [cytosol] <=> proton [periplasm] + Nicotinamide [periplasm] | several | - | - | -
Nicotinamide diffusion extracellular to periplasm | Nicotinamide [extracellular space] <=> Nicotinamide [periplasm] | several | - | - | -
Nitrosochloramphenicol diffusion extracellular to periplasm | Nitrosochloramphenicol [extracellular space] <=> Nitrosochloramphenicol [periplasm] | several | - | - | -
Transport of Ammonium ion, periplasmatic | Ammonium [periplasm] <=> Ammonium [cytosol] | several | - | - | -
Ammonium diffusion extracellular to periplasm | Ammonium [extracellular space] <=> Ammonium [periplasm] | several | - | - | -
NMN diffusion extracellular to periplasm | NMN [extracellular space] <=> NMN [periplasm] | several | - | - | -
NMN permease, periplasmatic | NMN [periplasm] => NMN [cytosol] | several | - | - | -
Nitrite diffusion extracellular to periplasm | Nitrite [extracellular space] <=> Nitrite [periplasm] | several | - | - | -
nitrite transport in via proton symport, irreversible, periplasmatic | proton [periplasm] + Nitrite [periplasm] => proton [cytosol] + Nitrite [cytosol] | several | - | - | -
nitrate transport in via nitrite antiport, periplasmatic | Nitrite [cytosol] + Nitrate [periplasm] => Nitrite [periplasm] + Nitrate [cytosol] | several | - | - | -
Nitrate diffusion extracellular to periplasm | Nitrate [extracellular space] <=> Nitrate [periplasm] | several | - | - | -
nitrate transport via ABC system, periplasmatic | ATP [cytosol] + Water [cytosol] + Nitrate [periplasm] => ADP [cytosol] + proton [cytosol] + Nitrate [cytosol] + hydrogenphosphate [cytosol] | several | 3.6.3.26 | - | -
Nisoldipine (M5) Glucuronide diffusion extracellular to periplasm | Nisoldipine (M5) Glucuronide [extracellular space] <=> Nisoldipine (M5) Glucuronide [periplasm] | several | - | - | -
Glucuronate transport in via proton symport Nisoldipine (M5) Glucuronide, periplasmatic | proton [periplasm] + Nisoldipine (M5) Glucuronide [periplasm] => proton [cytosol] + Nisoldipine (M5) Glucuronide [cytosol] | several | - | - | -
beta-glucuronidase reaction product export Nisoldipine (M5), periplasmatic | Nisoldipine (M5) [cytosol] => Nisoldipine (M5) [periplasm] | several | - | - | -
Nisoldipine (M5) diffusion extracellular to periplasm | Nisoldipine (M5) [extracellular space] <=> Nisoldipine (M5) [periplasm] | several | - | - | -
Norverapamil Glucuronide diffusion extracellular to periplasm | Norverapamil Glucuronide [extracellular space] <=> Norverapamil Glucuronide [periplasm] | several | - | - | -
Glucuronate transport in via proton symport Norverapamil Glucuronide, periplasmatic | proton [periplasm] + Norverapamil Glucuronide [periplasm] => proton [cytosol] + Norverapamil Glucuronide [cytosol] | several | - | - | -
Norverapamil diffusion extracellular to periplasm | Norverapamil [extracellular space] <=> Norverapamil [periplasm] | several | - | - | -
Nitrazepam, Benzalin, Neozepam diffusion extracellular to periplasm | Nitrazepam, Benzalin, Neozepam [extracellular space] <=> Nitrazepam, Benzalin, Neozepam [periplasm] | several | - | - | -
N-Hydroxylated Phenacetin Glucuronide diffusion extracellular to periplasm | N-Hydroxylated Phenacetin Glucuronide [extracellular space] <=> N-Hydroxylated Phenacetin Glucuronide [periplasm] | several | - | - | -
Glucuronate transport in via proton symport N-Hydroxylated Phenacetin Glucuronide, periplasmatic | N-Hydroxylated Phenacetin Glucuronide [periplasm] + proton [periplasm] => N-Hydroxylated Phenacetin Glucuronide [cytosol] + proton [cytosol] | several | - | - | -
beta-glucuronidase reaction product export N-Hydroxylated Phenacetin, periplasmatic | N-Hydroxylated Phenacetin [cytosol] => N-Hydroxylated Phenacetin [periplasm] | several | - | - | -
N-Hydroxylated Phenacetin diffusion extracellular to periplasm | N-Hydroxylated Phenacetin [extracellular space] <=> N-Hydroxylated Phenacetin [periplasm] | several | - | - | -
O2 transport in via diffusion, periplasmatic | O2 [periplasm] => O2 [cytosol] | several | - | - | -
O2 diffusion extracellular to periplasm | O2 [extracellular space] <=> O2 [periplasm] | several | - | - | -
octadecanoate (n-C18:0) diffusion extracellular to periplasm | octadecanoate (n-C18:0) [extracellular space] <=> octadecanoate (n-C18:0) [periplasm] | several | - | - | -
Octadecanoate transport via proton symport, periplasmatic | proton [periplasm] + octadecanoate (n-C18:0) [periplasm] => proton [cytosol] + octadecanoate (n-C18:0) [cytosol] | several | - | - | -
O-Desmethylepigalantamine Glucuronide diffusion extracellular to periplasm | O-Desmethylepigalantamine Glucuronide [extracellular space] <=> O-Desmethylepigalantamine Glucuronide [periplasm] | several | - | - | -
Glucuronate transport in via proton symport O-Desmethylepigalantamine Glucuronide, periplasmatic | proton [periplasm] + O-Desmethylepigalantamine Glucuronide [periplasm] => proton [cytosol] + O-Desmethylepigalantamine Glucuronide [cytosol] | several | - | - | -
beta-glucuronidase reaction product export O-Desmethylepigalantamine, periplasmatic | O-Desmethylepigalantamine [cytosol] => O-Desmethylepigalantamine [periplasm] | several | - | - | -
O-Desmethylepigalantamine diffusion extracellular to periplasm | O-Desmethylepigalantamine [extracellular space] <=> O-Desmethylepigalantamine [periplasm] | several | - | - | -
O-Desmethylgalantamine Glucuronide diffusion extracellular to periplasm | O-Desmethylgalantamine Glucuronide [extracellular space] <=> O-Desmethylgalantamine Glucuronide [periplasm] | several | - | - | -
Glucuronate transport in via proton symport O-Desmethylgalantamine Glucuronide, periplasmatic | proton [periplasm] + O-Desmethylgalantamine Glucuronide [periplasm] => proton [cytosol] + O-Desmethylgalantamine Glucuronide [cytosol] | several | - | - | -
beta-glucuronidase reaction product export O-Desmethylgalantamine, periplasmatic | O-Desmethylgalantamine [cytosol] => O-Desmethylgalantamine [periplasm] | several | - | - | -
O-Desmethylgalantamine diffusion extracellular to periplasm | O-Desmethylgalantamine [extracellular space] <=> O-Desmethylgalantamine [periplasm] | several | - | - | -
Etravarine Monohydroxylated Glucuronide (M7) diffusion extracellular to periplasm | Etravarine Monohydroxylated Glucuronide (M7) [extracellular space] <=> Etravarine Monohydroxylated Glucuronide (M7) [periplasm] | several | - | - | -
Glucuronate transport in via proton symport Etravarine Monohydroxylated Glucuronide (M7), periplasmatic | proton [periplasm] + Etravarine Monohydroxylated Glucuronide (M7) [periplasm] => proton [cytosol] + Etravarine Monohydroxylated Glucuronide (M7) [cytosol] | several | - | - | -
beta-glucuronidase reaction product export Etravarine Monohydroxylated (M1  M2  M3), periplasmatic | Etravarine Monohydroxylated (M1, M2, M3) [cytosol] => Etravarine Monohydroxylated (M1, M2, M3) [periplasm] | several | - | - | -
Etravarine Monohydroxylated (M1, M2, M3) diffusion extracellular to periplasm | Etravarine Monohydroxylated (M1, M2, M3) [extracellular space] <=> Etravarine Monohydroxylated (M1, M2, M3) [periplasm] | several | - | - | -
Phenobarbital O-Glucuronide diffusion extracellular to periplasm | Phenobarbital O-Glucuronide [extracellular space] <=> Phenobarbital O-Glucuronide [periplasm] | several | - | - | -
Glucuronate transport in via proton symport Phenobarbital O-Glucuronide, periplasmatic | proton [periplasm] + Phenobarbital O-Glucuronide [periplasm] => proton [cytosol] + Phenobarbital O-Glucuronide [cytosol] | several | - | - | -
beta-glucuronidase reaction product export P-Hydroxyphenobarbital, periplasmatic | P-Hydroxyphenobarbital [cytosol] => P-Hydroxyphenobarbital [periplasm] | several | - | - | -
P-Hydroxyphenobarbital diffusion extracellular to periplasm | P-Hydroxyphenobarbital [extracellular space] <=> P-Hydroxyphenobarbital [periplasm] | several | - | - | -
phenylacetate diffusion extracellular to periplasm | phenylacetate [extracellular space] <=> phenylacetate [periplasm] | several | - | - | -
phenylacetate transport in via proton symporter, periplasmatic | proton [periplasm] + phenylacetate [periplasm] <=> proton [cytosol] + phenylacetate [cytosol] | several | - | - | -
Lead diffusion extracellular to periplasm | Lead [extracellular space] <=> Lead [periplasm] | several | - | - | -
Lead (Pb+2) ABC transporter, periplasmatic | ATP [cytosol] + Water [cytosol] + Lead [cytosol] => ADP [cytosol] + proton [cytosol] + Lead [periplasm] + hydrogenphosphate [cytosol] | several | - | - | -
p-Cresol diffusion extracellular to periplasm | p-Cresol [extracellular space] <=> p-Cresol [periplasm] | several | - | - | -
p-cresol transport via proton symport, periplasmatic | proton [periplasm] + p-Cresol [periplasm] <=> proton [cytosol] + p-Cresol [cytosol] | several | - | - | -
Protoheme diffusion extracellular to periplasm | Protoheme [extracellular space] <=> Protoheme [periplasm] | several | - | - | -
Heme transport via ABC system, periplasmatic | ATP [cytosol] + Water [cytosol] + Protoheme [periplasm] => ADP [cytosol] + proton [cytosol] + Protoheme [cytosol] + hydrogenphosphate [cytosol] | several | - | - | -
L-phenylalanine diffusion extracellular to periplasm | L-phenylalanine [extracellular space] <=> L-phenylalanine [periplasm] | several | - | - | -
L-phenylalanine transport via proton symport, periplasmatic | proton [periplasm] + L-phenylalanine [periplasm] => proton [cytosol] + L-phenylalanine [cytosol] | several | - | - | -
Transport of L-Phenylalanine  via Diffusion, periplasmatic | L-phenylalanine [periplasm] <=> L-phenylalanine [cytosol] | several | - | - | -
3-(3-Hydroxyphenyl)Propionate Glucuronide diffusion extracellular to periplasm | 3-(3-Hydroxyphenyl)Propionate Glucuronide [extracellular space] <=> 3-(3-Hydroxyphenyl)Propionate Glucuronide [periplasm] | several | - | - | -
Glucuronate transport in via proton symport 3-(3-Hydroxyphenyl)Propionate Glucuronide, periplasmatic | proton [periplasm] + 3-(3-Hydroxyphenyl)Propionate Glucuronide [periplasm] => proton [cytosol] + 3-(3-Hydroxyphenyl)Propionate Glucuronide [cytosol] | several | - | - | -
beta-glucuronidase reaction product export 3-(3-hydroxyphenyl)propionate, periplasmatic | p-hydroxyphenylpropionic acid [cytosol] => p-hydroxyphenylpropionic acid [periplasm] | several | - | - | -
p-hydroxyphenylpropionic acid diffusion extracellular to periplasm | p-hydroxyphenylpropionic acid [extracellular space] <=> p-hydroxyphenylpropionic acid [periplasm] | several | - | - | -
Phenacetin Glucuronide diffusion extracellular to periplasm | Phenacetin Glucuronide [extracellular space] <=> Phenacetin Glucuronide [periplasm] | several | - | - | -
Glucuronate transport in via proton symport Phenacetin Glucuronide, periplasmatic | proton [periplasm] + Phenacetin Glucuronide [periplasm] => proton [cytosol] + Phenacetin Glucuronide [cytosol] | several | - | - | -
Pimelate diffusion extracellular to periplasm | Pimelate [extracellular space] <=> Pimelate [periplasm] | several | - | - | -
pimelate transport via diffusion, reversible, periplasmatic | Pimelate [periplasm] <=> Pimelate [cytosol] | several | - | - | -
phosphate transport via ABC system, periplasmatic | ATP [cytosol] + Water [cytosol] + hydrogenphosphate [periplasm] => ADP [cytosol] + proton [cytosol] + 2 hydrogenphosphate [cytosol] | several | - | - | -
PIt6b irreversible, periplasmatic | proton [periplasm] + hydrogenphosphate [periplasm] => proton [cytosol] + hydrogenphosphate [cytosol] | several | - | - | -
PIt7ir, periplasmatic | 3 Sodium [periplasm] + hydrogenphosphate [periplasm] => 3 Sodium [cytosol] + hydrogenphosphate [cytosol] | several | - | - | -
hydrogenphosphate diffusion extracellular to periplasm | hydrogenphosphate [extracellular space] <=> hydrogenphosphate [periplasm] | several | - | - | -
(R)-Pantothenate diffusion extracellular to periplasm | (R)-Pantothenate [extracellular space] <=> (R)-Pantothenate [periplasm] | several | - | - | -
Pantothenate sodium symporter, periplasmatic | Sodium [periplasm] + (R)-Pantothenate [periplasm] => Sodium [cytosol] + (R)-Pantothenate [cytosol] | several | - | - | -
Propionate transport via proton symport reversible, periplasmatic | proton [cytosol] + Propionate [cytosol] <=> proton [periplasm] + Propionate [periplasm] | several | - | - | -
propionate diffusion extracellular to periplasm | Propionate [extracellular space] <=> Propionate [periplasm] | several | - | - | -
Diphosphate export via proton symport, periplasmatic | proton [cytosol] + Diphosphate [cytosol] => proton [periplasm] + Diphosphate [periplasm] | several | - | - | -
Diphosphate diffusion extracellular to periplasm | Diphosphate [extracellular space] <=> Diphosphate [periplasm] | several | - | - | -
Phenylpropanoate diffusion extracellular to periplasm | Phenylpropanoate [extracellular space] <=> Phenylpropanoate [periplasm] | several | - | - | -
3-phenylpropionate transport via proton symport, reversible, periplasmatic | proton [periplasm] + Phenylpropanoate [periplasm] <=> proton [cytosol] + Phenylpropanoate [cytosol] | several | - | - | -
Probenecid Acyl Beta-D-Glucuronide diffusion extracellular to periplasm | Probenecid Acyl Beta-D-Glucuronide [extracellular space] <=> Probenecid Acyl Beta-D-Glucuronide [periplasm] | several | - | - | -
Glucuronate transport in via proton symport Probenecid Acyl Beta-D-Glucuronide, periplasmatic | proton [periplasm] + Probenecid Acyl Beta-D-Glucuronide [periplasm] => proton [cytosol] + Probenecid Acyl Beta-D-Glucuronide [cytosol] | several | - | - | -
beta-glucuronidase reaction product export Probenecid, periplasmatic | Probenecid [cytosol] => Probenecid [periplasm] | several | - | - | -
Probenecid diffusion extracellular to periplasm | Probenecid [extracellular space] <=> Probenecid [periplasm] | several | - | - | -
Prontosil Glucuronide diffusion extracellular to periplasm | Prontosil Glucuronide [extracellular space] <=> Prontosil Glucuronide [periplasm] | several | - | - | -
Glucuronate transport in via proton symport Prontosil Glucuronide, periplasmatic | proton [periplasm] + Prontosil Glucuronide [periplasm] => proton [cytosol] + Prontosil Glucuronide [cytosol] | several | - | - | -
beta-glucuronidase reaction product export Prontosil, periplasmatic | Prontosil [cytosol] => Prontosil [periplasm] | several | - | - | -
Prontosil diffusion extracellular to periplasm | Prontosil [extracellular space] <=> Prontosil [periplasm] | several | - | - | -
Propranolol Glucuronide diffusion extracellular to periplasm | Propranolol Glucuronide [extracellular space] <=> Propranolol Glucuronide [periplasm] | several | - | - | -
Glucuronate transport in via proton symport Propranolol Glucuronide, periplasmatic | proton [periplasm] + Propranolol Glucuronide [periplasm] => proton [cytosol] + Propranolol Glucuronide [cytosol] | several | - | - | -
beta-glucuronidase reaction product export Propranolol, periplasmatic | Propranolol [cytosol] => Propranolol [periplasm] | several | - | - | -
Propranolol diffusion extracellular to periplasm | Propranolol [extracellular space] <=> Propranolol [periplasm] | several | - | - | -
L-proline diffusion extracellular to periplasm | L-proline [extracellular space] <=> L-proline [periplasm] | several | - | - | -
Transport of Proline via Pat4, periplasmatic | L-proline [periplasm] <=> L-proline [cytosol] | several | - | - | -
L-proline transport via ABC system, periplasmatic | ATP [cytosol] + Water [cytosol] + L-proline [periplasm] => ADP [cytosol] + proton [cytosol] + hydrogenphosphate [cytosol] + L-proline [cytosol] | several | - | - | -
L proline transport in via proton symport, periplasmatic | proton [periplasm] + L-proline [periplasm] => proton [cytosol] + L-proline [cytosol] | several | - | - | -
Na+/Proline-L Symporter, periplasmatic | Sodium [periplasm] + L-proline [periplasm] => Sodium [cytosol] + L-proline [cytosol] | several | - | - | -
Paroxetine Mii Glucuronide diffusion extracellular to periplasm | Paroxetine Mii Glucuronide [extracellular space] <=> Paroxetine Mii Glucuronide [periplasm] | several | - | - | -
Glucuronate transport in via proton symport Paroxetine Mii Glucuronide, periplasmatic | proton [periplasm] + Paroxetine Mii Glucuronide [periplasm] => proton [cytosol] + Paroxetine Mii Glucuronide [cytosol] | several | - | - | -
beta-glucuronidase reaction product export Paroxetine Mii, periplasmatic | Paroxetine Mii [cytosol] => Paroxetine Mii [periplasm] | several | - | - | -
Paroxetine Mii diffusion extracellular to periplasm | Paroxetine Mii [extracellular space] <=> Paroxetine Mii [periplasm] | several | - | - | -
Paroxetine Mi Glucuronide diffusion extracellular to periplasm | Paroxetine Mi Glucuronide [extracellular space] <=> Paroxetine Mi Glucuronide [periplasm] | several | - | - | -
Glucuronate transport in via proton symport Paroxetine Mi Glucuronide, periplasmatic | proton [periplasm] + Paroxetine Mi Glucuronide [periplasm] => proton [cytosol] + Paroxetine Mi Glucuronide [cytosol] | several | - | - | -
beta-glucuronidase reaction product export Paroxetine Mi, periplasmatic | Paroxetine Mi [cytosol] => Paroxetine Mi [periplasm] | several | - | - | -
Paroxetine Mi diffusion extracellular to periplasm | Paroxetine Mi [extracellular space] <=> Paroxetine Mi [periplasm] | several | - | - | -
pitavastatin-glucuronide diffusion extracellular to periplasm | pitavastatin-glucuronide [extracellular space] <=> pitavastatin-glucuronide [periplasm] | several | - | - | -
Glucuronate transport in via proton symport pitavastatin-glucuronide, periplasmatic | proton [periplasm] + pitavastatin-glucuronide [periplasm] => proton [cytosol] + pitavastatin-glucuronide [cytosol] | several | - | - | -
beta-glucuronidase reaction product export pitavastatin, periplasmatic | pitavastatin [cytosol] => pitavastatin [periplasm] | several | - | - | -
pitavastatin diffusion extracellular to periplasm | pitavastatin [extracellular space] <=> pitavastatin [periplasm] | several | - | - | -
pravastatin glucuronide diffusion extracellular to periplasm | pravastatin glucuronide [extracellular space] <=> pravastatin glucuronide [periplasm] | several | - | - | -
Glucuronate transport in via proton symport pravastatin glucuronide, periplasmatic | proton [periplasm] + pravastatin glucuronide [periplasm] => proton [cytosol] + pravastatin glucuronide [cytosol] | several | - | - | -
beta-glucuronidase reaction product export pravastatin, periplasmatic | pravastatin [cytosol] => pravastatin [periplasm] | several | - | - | -
pravastatin diffusion extracellular to periplasm | pravastatin [extracellular space] <=> pravastatin [periplasm] | several | - | - | -
Pyridoxamine diffusion extracellular to periplasm | Pyridoxamine [extracellular space] <=> Pyridoxamine [periplasm] | several | - | - | -
Pyridoxamine transport via ECF transporter, periplasmatic | ATP [cytosol] + Water [cytosol] + Pyridoxamine [periplasm] => ADP [cytosol] + proton [cytosol] + hydrogenphosphate [cytosol] + Pyridoxamine [cytosol] | several | - | - | -
Pyridoxine diffusion extracellular to periplasm | Pyridoxine [extracellular space] <=> Pyridoxine [periplasm] | several | - | - | -
Pyridoxine transport via ECF transporter, periplasmatic | ATP [cytosol] + Water [cytosol] + Pyridoxine [periplasm] => ADP [cytosol] + proton [cytosol] + hydrogenphosphate [cytosol] + Pyridoxine [cytosol] | several | - | - | -
Pyridoxal diffusion extracellular to periplasm | Pyridoxal [extracellular space] <=> Pyridoxal [periplasm] | several | - | - | -
Pyridoxal transport via ECF transporter, periplasmatic | ATP [cytosol] + Water [cytosol] + Pyridoxal [periplasm] => ADP [cytosol] + proton [cytosol] + hydrogenphosphate [cytosol] + Pyridoxal [cytosol] | several | - | - | -
Ubiquinone-8 diffusion extracellular to periplasm | Ubiquinone-8 [extracellular space] <=> Ubiquinone-8 [periplasm] | several | - | - | -
Lactam N-Glucuronide Of R406 diffusion extracellular to periplasm | Lactam N-Glucuronide Of R406 [extracellular space] <=> Lactam N-Glucuronide Of R406 [periplasm] | several | - | - | -
Glucuronate transport in via proton symport Lactam N-Glucuronide Of R406, periplasmatic | proton [periplasm] + Lactam N-Glucuronide Of R406 [periplasm] => proton [cytosol] + Lactam N-Glucuronide Of R406 [cytosol] | several | - | - | -
beta-glucuronidase reaction product export R406, periplasmatic | R406 [cytosol] => R406 [periplasm] | several | - | - | -
R406 diffusion extracellular to periplasm | R406 [extracellular space] <=> R406 [periplasm] | several | - | - | -
Glucuronide R529 diffusion extracellular to periplasm | Glucuronide R529 [extracellular space] <=> Glucuronide R529 [periplasm] | several | - | - | -
Glucuronate transport in via proton symport Glucuronide R529, periplasmatic | proton [periplasm] + Glucuronide R529 [periplasm] => proton [cytosol] + Glucuronide R529 [cytosol] | several | - | - | -
beta-glucuronidase reaction product export R529, periplasmatic | R529 [cytosol] => R529 [periplasm] | several | - | - | -
R529 diffusion extracellular to periplasm | R529 [extracellular space] <=> R529 [periplasm] | several | - | - | -
R788 (Fostamatinib) diffusion extracellular to periplasm | R788 (Fostamatinib) [extracellular space] <=> R788 (Fostamatinib) [periplasm] | several | - | - | -
regorafenib-N-?î?Ö-glucuronide diffusion extracellular to periplasm | regorafenib-N-ß-glucuronide [extracellular space] <=> regorafenib-N-ß-glucuronide [periplasm] | several | - | - | -
Glucuronate transport in via proton symport regorafenib-glucuronide, periplasmatic | proton [periplasm] + regorafenib-N-ß-glucuronide [periplasm] => proton [cytosol] + regorafenib-N-ß-glucuronide [cytosol] | several | - | - | -
beta-glucuronidase reaction product export regorafenib, periplasmatic | Regorafenib [cytosol] => Regorafenib [periplasm] | several | - | - | -
Regorafenib diffusion extracellular to periplasm | Regorafenib [extracellular space] <=> Regorafenib [periplasm] | several | - | - | -
Repaglinide Acyl-Beta-D-Glucuronide diffusion extracellular to periplasm | Repaglinide Acyl-Beta-D-Glucuronide [extracellular space] <=> Repaglinide Acyl-Beta-D-Glucuronide [periplasm] | several | - | - | -
Glucuronate transport in via proton symport Repaglinide Acyl-Beta-D-Glucuronide, periplasmatic | proton [periplasm] + Repaglinide Acyl-Beta-D-Glucuronide [periplasm] => proton [cytosol] + Repaglinide Acyl-Beta-D-Glucuronide [cytosol] | several | - | - | -
beta-glucuronidase reaction product export Repaglinide, periplasmatic | Repaglinide [cytosol] => Repaglinide [periplasm] | several | - | - | -
Repaglinide diffusion extracellular to periplasm | Repaglinide [extracellular space] <=> Repaglinide [periplasm] | several | - | - | -
Riboflavin diffusion extracellular to periplasm | Riboflavin [extracellular space] <=> Riboflavin [periplasm] | several | - | - | -
riboflavin transport in via proton symport reversible, periplasmatic | proton [periplasm] + Riboflavin [periplasm] <=> proton [cytosol] + Riboflavin [cytosol] | several | - | - | -
D-ribose diffusion extracellular to periplasm | D-ribose [extracellular space] <=> D-ribose [periplasm] | several | - | - | -
D-ribose transport via ABC system, periplasmatic | ATP [cytosol] + Water [cytosol] + D-ribose [periplasm] => ADP [cytosol] + proton [cytosol] + hydrogenphosphate [cytosol] + D-ribose [cytosol] | several | 3.6.3.17 | - | -
D-ribose transport out via ABC system, periplasmatic | ATP [cytosol] + Water [cytosol] + D-ribose [cytosol] => ADP [cytosol] + proton [cytosol] + hydrogenphosphate [cytosol] + D-ribose [periplasm] | several | - | - | -
L-Rhamnose diffusion extracellular to periplasm | L-Rhamnose [extracellular space] <=> L-Rhamnose [periplasm] | several | - | - | -
L-rhamnose transport via proton symport, periplasmatic | proton [periplasm] + L-Rhamnose [periplasm] <=> proton [cytosol] + L-Rhamnose [cytosol] | several | - | - | -
SKF 104557 Carbamyl Glucuronide diffusion extracellular to periplasm | SKF 104557 Carbamyl Glucuronide [extracellular space] <=> SKF 104557 Carbamyl Glucuronide [periplasm] | several | - | - | -
Glucuronate transport in via proton symport SKF 104557 Carbamyl Glucuronide, periplasmatic | proton [periplasm] + SKF 104557 Carbamyl Glucuronide [periplasm] => proton [cytosol] + SKF 104557 Carbamyl Glucuronide [cytosol] | several | - | - | -
beta-glucuronidase reaction product export SKF 104557  (N-Despropyl Ropinirole), periplasmatic | SKF 104557 (N-Despropyl Ropinirole) [cytosol] => SKF 104557 (N-Despropyl Ropinirole) [periplasm] | several | - | - | -
SKF 104557  (N-Despropyl Ropinirole) diffusion extracellular to periplasm | SKF 104557 (N-Despropyl Ropinirole) [extracellular space] <=> SKF 104557 (N-Despropyl Ropinirole) [periplasm] | several | - | - | -
SKF 96990 Glucuronide diffusion extracellular to periplasm | SKF 96990 Glucuronide [extracellular space] <=> SKF 96990 Glucuronide [periplasm] | several | - | - | -
Glucuronate transport in via proton symport SKF 96990 Glucuronide, periplasmatic | proton [periplasm] + SKF 96990 Glucuronide [periplasm] => proton [cytosol] + SKF 96990 Glucuronide [cytosol] | several | - | - | -
beta-glucuronidase reaction product export SKF 96990, periplasmatic | SKF 96990 [cytosol] => SKF 96990 [periplasm] | several | - | - | -
SKF 96990 diffusion extracellular to periplasm | SKF 96990 [extracellular space] <=> SKF 96990 [periplasm] | several | - | - | -
SKF 89124 Glucuronide diffusion extracellular to periplasm | SKF 89124 Glucuronide [extracellular space] <=> SKF 89124 Glucuronide [periplasm] | several | - | - | -
Glucuronate transport in via proton symport SKF 89124 Glucuronide, periplasmatic | proton [periplasm] + SKF 89124 Glucuronide [periplasm] => proton [cytosol] + SKF 89124 Glucuronide [cytosol] | several | - | - | -
beta-glucuronidase reaction product export Hydroxy Ropinirole, periplasmatic | Hydroxy Ropinirole [cytosol] => Hydroxy Ropinirole [periplasm] | several | - | - | -
Hydroxy Ropinirole diffusion extracellular to periplasm | Hydroxy Ropinirole [extracellular space] <=> Hydroxy Ropinirole [periplasm] | several | - | - | -
rosuvastatin-glucuronide diffusion extracellular to periplasm | rosuvastatin-glucuronide [extracellular space] <=> rosuvastatin-glucuronide [periplasm] | several | - | - | -
Glucuronate transport in via proton symport rosuvastatin-glucuronide, periplasmatic | proton [periplasm] + rosuvastatin-glucuronide [periplasm] => proton [cytosol] + rosuvastatin-glucuronide [cytosol] | several | - | - | -
beta-glucuronidase reaction product export rosuvastatin, periplasmatic | rosuvastatin [cytosol] => rosuvastatin [periplasm] | several | - | - | -
rosuvastatin diffusion extracellular to periplasm | rosuvastatin [extracellular space] <=> rosuvastatin [periplasm] | several | - | - | -
R-6-Hydroxywarfarin Glucuronate diffusion extracellular to periplasm | R-6-Hydroxywarfarin Glucuronate [extracellular space] <=> R-6-Hydroxywarfarin Glucuronate [periplasm] | several | - | - | -
Glucuronate transport in via proton symport R-6-Hydroxywarfarin Glucuronate, periplasmatic | R-6-Hydroxywarfarin Glucuronate [periplasm] + proton [periplasm] => R-6-Hydroxywarfarin Glucuronate [cytosol] + proton [cytosol] | several | - | - | -
beta-glucuronidase reaction product export R-6-Hydroxywarfarin, periplasmatic | R-6-Hydroxywarfarin [cytosol] => R-6-Hydroxywarfarin [periplasm] | several | - | - | -
R-6-Hydroxywarfarin diffusion extracellular to periplasm | R-6-Hydroxywarfarin [extracellular space] <=> R-6-Hydroxywarfarin [periplasm] | several | - | - | -
R-7-Hydroxy Warfarin Glucuronate diffusion extracellular to periplasm | R-7-Hydroxy Warfarin Glucuronate [extracellular space] <=> R-7-Hydroxy Warfarin Glucuronate [periplasm] | several | - | - | -
Glucuronate transport in via proton symport R-7-Hydroxy Warfarin Glucuronate, periplasmatic | R-7-Hydroxy Warfarin Glucuronate [periplasm] + proton [periplasm] => R-7-Hydroxy Warfarin Glucuronate [cytosol] + proton [cytosol] | several | - | - | -
beta-glucuronidase reaction product export R-7-Hydroxywarfarin, periplasmatic | R-7-Hydroxywarfarin [cytosol] => R-7-Hydroxywarfarin [periplasm] | several | - | - | -
R-7-Hydroxywarfarin diffusion extracellular to periplasm | R-7-Hydroxywarfarin [extracellular space] <=> R-7-Hydroxywarfarin [periplasm] | several | - | - | -
R-8-Hydroxywarfarin Glucuronate diffusion extracellular to periplasm | R-8-Hydroxywarfarin Glucuronate [extracellular space] <=> R-8-Hydroxywarfarin Glucuronate [periplasm] | several | - | - | -
Glucuronate transport in via proton symport R-8-Hydroxywarfarin Glucuronate, periplasmatic | R-8-Hydroxywarfarin Glucuronate [periplasm] + proton [periplasm] => R-8-Hydroxywarfarin Glucuronate [cytosol] + proton [cytosol] | several | - | - | -
beta-glucuronidase reaction product export R-8-Hydroxywarfarin, periplasmatic | R-8-Hydroxywarfarin [cytosol] => R-8-Hydroxywarfarin [periplasm] | several | - | - | -
R-8-Hydroxywarfarin diffusion extracellular to periplasm | R-8-Hydroxywarfarin [extracellular space] <=> R-8-Hydroxywarfarin [periplasm] | several | - | - | -
Salicin diffusion extracellular to periplasm | Salicin [extracellular space] <=> Salicin [periplasm] | several | - | - | -
salicin transport via PEP:Pyr PTS, periplasmatic | Phosphoenolpyruvate [cytosol] + Salicin [periplasm] => Pyruvate [cytosol] + Salicin 6-phosphate [cytosol] | several | - | - | -
D-glucitol diffusion extracellular to periplasm | D-glucitol [extracellular space] <=> D-glucitol [periplasm] | several | - | - | -
D sorbitol transport via PEPPyr PTS, periplasmatic | Phosphoenolpyruvate [cytosol] + D-glucitol [periplasm] => Pyruvate [cytosol] + D-Sorbitol 6-phosphate [cytosol] | several | - | - | -